Pantothenate and CoA biosynthesis - Streptococcus thermophilus CNRZ1066
KEGG pathway stc00770
Organism: Streptococcus thermophilus CNRZ1066 (Prokaryotes > Bacteria > Bacilli > Streptococcus)
The steps and any description are KEGG's general ones. This genome's genes are matched to them by orthology.
Class: Metabolism > Metabolism of cofactors and vitamins

Coenzyme A biosynthesis, pantothenate => CoA (module M00120, complete in this genome):
(1) Pantothenate => D-4'-Phosphopantothenate. ATP + Pantothenate <=> ADP + D-4'-Phosphopantothenate (R03018, EC 2.7.1.33). Catalysed by type I pantothenate kinase: coaA (str0799).
(2) D-4'-Phosphopantothenate => (R)-4'-Phosphopantothenoyl-L-cysteine. CTP + D-4'-Phosphopantothenate + L-Cysteine <=> CMP + Diphosphate + (R)-4'-Phosphopantothenoyl-L-cysteine (R04231, EC 6.3.2.5). Catalysed by phosphopantothenate---cysteine ligase (CTP): dfp2 (str0790).
(3) (R)-4'-Phosphopantothenoyl-L-cysteine => Pantetheine 4'-phosphate. (R)-4'-Phosphopantothenoyl-L-cysteine <=> Pantetheine 4'-phosphate + CO2 (R03269, EC 4.1.1.36). Catalysed by phosphopantothenoylcysteine decarboxylase: dfp1 (str0789).
(4) Pantetheine 4'-phosphate <=> Dephospho-CoA. ATP + Pantetheine 4'-phosphate <=> Diphosphate + Dephospho-CoA (R03035, EC 2.7.7.3). Catalysed by pantetheine-phosphate adenylyltransferase: kdtB (str1648).
(5) Dephospho-CoA => CoA. ATP + Dephospho-CoA <=> ADP + CoA (R00130, EC 2.7.1.24). Catalysed by dephospho-CoA kinase: coaE (str0621).

Further reactions:
- 2-Dehydropantoate <=> (R)-Pantoate. (R)-Pantoate + NADP+ <=> 2-Dehydropantoate + NADPH + H+ (R02472, EC 1.1.1.169). Catalysed by 2-dehydropantoate 2-reductase: panE (str0092).
- L-Valine <=> 3-Methyl-2-oxobutanoic acid. L-Valine + 2-Oxoglutarate <=> 3-Methyl-2-oxobutanoic acid + L-Glutamate (R01214, EC 2.6.1.42). Catalysed by branched-chain amino acid aminotransferase: bcaT (str0590).
- CoA + Apo-[acyl-carrier protein] => Acyl-carrier protein + Adenosine 3',5'-bisphosphate. CoA + Apo-[acyl-carrier protein] <=> Adenosine 3',5'-bisphosphate + Acyl-carrier protein (R01625, EC 2.7.8.7). Catalysed by holo-[acyl-carrier protein] synthase: acpS (str1727).
- Pyruvate => (S)-2-Acetolactate. (S)-2-Acetolactate + CO2 <=> 2 Pyruvate (R00226, EC 2.2.1.6). Catalysed by acetolactate synthase I/II/III large subunit: als (str0923), ilvB (str1873); acetolactate synthase I/III small subunit: ilvN (str1872).
- (S)-2-Acetolactate => (R)-2,3-Dihydroxy-3-methylbutanoate. (R)-2,3-Dihydroxy-3-methylbutanoate + NADP+ <=> (S)-2-Acetolactate + NADPH + H+ (R04439, EC 1.1.1.86). Catalysed by ketol-acid reductoisomerase: ilvC (str1871).
- (R)-2,3-Dihydroxy-3-methylbutanoate => 3-Methyl-2-oxobutanoic acid. (R)-2,3-Dihydroxy-3-methylbutanoate <=> 3-Methyl-2-oxobutanoic acid + H2O (R04441, EC 4.2.1.9). Catalysed by dihydroxy-acid dehydratase: str1874, ilvD1 (str1604).
- Pantetheine => Pantetheine 4'-phosphate. ATP + Pantetheine <=> ADP + Pantetheine 4'-phosphate (R02971, EC 2.7.1.33). Catalysed by type I pantothenate kinase: coaA.
- N-((R)-Pantothenoyl)-L-cysteine => (R)-4'-Phosphopantothenoyl-L-cysteine. ATP + N-((R)-Pantothenoyl)-L-cysteine <=> ADP + (R)-4'-Phosphopantothenoyl-L-cysteine (R04391, EC 2.7.1.33). Catalysed by type I pantothenate kinase: coaA.

Modules complete in this genome:
- Valine/isoleucine biosynthesis, pyruvate => valine / 2-oxobutanoate => isoleucine (M00019)
- Coenzyme A biosynthesis, pantothenate => CoA (M00120)
